Gut microbiome atlas model msp_1308: Benzoate degradation
Organism: Turicibacter sanguinis 2 (metagenomic species pangenome msp_1308)
4 reactions.
The model file names no subsystems; reactions are grouped by the subsystem or pathway that their identifiers have in BiGG, VMH, KEGG or MetaCyc, so a group may be only a fragment of its pathway.

1. 4-hydroxybenzoate,NADPH:oxygen oxidoreductase (1-hydroxylating, (rxn00963), EC 1.14.13.64
   NADPH + O2 + 2 H+ + 4-Hydroxybenzoate -> H2O + NADP + CO2 + Quinol  (cytosol)

2. 2-hydroxymuconic semi-aldehyde (rxn01896), EC 3.7.1.9
   H2O + 2-Hydroxymuconic semialdehyde -> Formate + H+ + Oxopent-4-enoate  (cytosol)

3. 4-Carboxymethylbut-3-en-4-olide enol-lactonohydrolase (rxn02144), EC 3.1.1.24
   H2O + 3-oxoadipate-enol-lactone -> H+ + 3-Oxoadipate  (cytosol)

4. Glutaconyl-1-CoA carboxy-lyase (rxn02169), EC 4.1.1.70
   H+ + Glutaconyl-1-CoA -> CO2 + Crotonyl-CoA  (cytosol)